glycine cleavage in an organism or community that the file does not name
Subsystem of akk_GCF_000020225.1 (Zhangjyfree/fast-mic-manuscript), a genome-scale metabolic model of an organism or community that the file does not name. It holds 10 reactions and 6 genes.

1. pyruvate:NAD+ 2-oxidoreductase (CoA-acetylating) (rxn00154_c0), EC 1.8.1.4
   Pyruvate + NAD + CoA -> CO2 + NADH + Acetyl-CoA  (cytosol)
   Genes: NC_010655_1_889
   KEGG R00209; MetaNetX MNXR102425

2. glycine synthase (rxn00908_c0), EC 1.4.4.2
   NAD + Glycine + Tetrahydrofolate -> CO2 + NH3 + NADH + 5-10-Methylenetetrahydrofolate  (cytosol)
   Genes: NC_010655_1_451
   KEGG R01221; MetaNetX MNXR100330

3. Dihydrolipoamide:NAD+ oxidoreductase (rxn01241_c0), EC 1.8.1.4
   NAD + Dihydrolipoamide <-> H+ + NADH + Lipoamide  (cytosol)
   Genes: NC_010655_1_1696
   KEGG R01698; MetaNetX MNXR100066

4. 2-oxoadipate dehydrogenase complex (rxn01418_c0), EC 1.2.4.2
   H+ + NAD + CoA + 2-Oxoadipate -> CO2 + NADH + Glutaryl-CoA  (cytosol)
   Genes: NC_010655_1_1696 or NC_010655_1_1699 or NC_010655_1_1700
   KEGG R01933; MetaNetX MNXR94818

5. S-Aminomethyldihydrolipoylprotein:(6S)-tetrahydrofolate aminomethyltransferase (ammonia-forming) (rxn01652_c0), EC 2.1.2.10
   H2O + 5-10-Methenyltetrahydrofolate <-> H+ + 5-Formyltetrahydrofolate  (cytosol)
   Genes: NC_010655_1_449
   KEGG R02300; MetaNetX MNXR99614

6. 2-Oxoglutarate dehydrogenase complex (rxn08094_c0), EC 1.2.4.2
   NAD + CoA + 2-Oxoglutarate -> CO2 + NADH + Succinyl-CoA  (cytosol)
   Genes: NC_010655_1_1696 or NC_010655_1_1699 or NC_010655_1_1700
   KEGG R08549; MetaNetX MNXR95655

7. enzyme N6-(dihydrolipoyl)lysine:NAD+ oxidoreductase (rxn15694_c0), EC 1.8.1.4
   NAD + Dihydrolipoamide-E <-> H+ + NADH + Enzyme N6-(lipoyl)lysine  (cytosol)
   Genes: NC_010655_1_1696

8. glycine:lipoylprotein oxidoreductase (decarboxylating and acceptor-aminomethylating) (rxn06377_c0), EC 1.4.4.2
   H+ + Glycine + Lipoylprotein <-> CO2 + S-Aminomethyldihydrolipoylprotein  (cytosol)
   Genes: NC_010655_1_451
   KEGG R03425; MetaNetX MNXR100067

9. S-aminomethyldihydrolipoylprotein:(6S)-tetrahydrofolate aminomethyltransferase (ammonia-forming) (rxn06600_c0), EC 2.1.2.10
   Tetrahydrofolate + S-Aminomethyldihydrolipoylprotein -> NH3 + 5-10-Methylenetetrahydrofolate + Dihydrolipolprotein  (cytosol)
   Genes: NC_010655_1_449
   KEGG R04125; MetaNetX MNXR100068

10. dihydrolipoylprotein:NAD+ oxidoreductase (rxn06493_c0), EC 1.8.1.4
   NAD + Dihydrolipolprotein <-> H+ + NADH + Lipoylprotein  (cytosol)
   Genes: NC_010655_1_1696
   KEGG R03815; MetaNetX MNXR100069

Genes: NC_010655_1_889, NC_010655_1_451, NC_010655_1_1696, NC_010655_1_1699, NC_010655_1_1700, NC_010655_1_449